One subsystem of AGORA2 Variovorax paradoxus B4, a genome-scale metabolic model of Variovorax paradoxus B4, version 2.01: 7 reactions and 4 genes.

1. carbamate hydro-lyase, EC 4.2.1.104
   Cyanate + H2O → Carbamate  (cytosol)
   Genes: VAPA_RS06990 or VAPA_RS10970

2. carbamate hydro-lyase, EC 4.2.1.104
   Carbamate + 2 H+ ⇌ CO2 + Ammonium  (cytosol)
   Genes: VAPA_RS10970 or VAPA_RS06990

3. Cyanate C-N-lyase
   Cyanate + H+ + Bicarbonate ⇌ Carbamate + CO2  (cytosol)
   Genes: VAPA_RS10970 or VAPA_RS06990

4. Nitrous-oxide:(acceptor) oxidoreductase (NO-forming), periplasmatic
   Menaquinol 8 [cytosol] + 2 Nitric oxide [periplasm] ⇌ H2O [periplasm] + Menaquinone 8 [cytosol] + Nitrous oxide [periplasm]

5. nitric oxide dioxygenase, EC 1.14.12.17
   NADH + 2 Nitric oxide + 2 O2 → H+ + NAD+ + 2 Nitrate  (cytosol)
   Genes: VAPA_RS30780

6. nitric oxide dioxygenase, EC 1.14.12.17
   NADPH + 2 Nitric oxide + 2 O2 → H+ + NADP+ + 2 Nitrate  (cytosol)
   Genes: VAPA_RS30780

7. Ureidoglycolate hydrolase, EC 3.5.3.19
   H2O + 2 H+ + (-)-Ureidoglycolate → CO2 + glyoxylate + 2 Ammonium  (cytosol)
   Genes: VAPA_RS04490

Subsystem: Nitrogen metabolism